One subsystem of Model Exported from COBRA Toolbox (emilpaulitz/PCM), a genome-scale metabolic model of an organism or community that the file does not name: 5926 reactions and 125 genes (part 156 of 223).

reaction | equation | compartment | EC | gene rule | PMID
photosystem II | 2 H2O, water [chloroplast] + 4 H+, proton [chloroplast] + 4 Photon [chloroplast] + 2 Plastoquinone-9 [chloroplast] + 0.00847227 prot_G00024 [chloroplast] + 0.00585607 prot_G00137 [chloroplast] + 0.00852701 prot_G00232 [chloroplast] + 0.0043989 prot_G00284 [chloroplast] + 0.00411388 prot_G00503 [chloroplast] + 0.00354605 prot_G00579 [chloroplast] + 0.0105973 prot_G00800 [chloroplast] + 0.00334461 prot_G00816 [chloroplast] + 0.00747528 prot_G01199 [chloroplast] + 0.0033811 prot_G01684 [chloroplast] + 0.0118793 prot_G01706 [chloroplast] + 0.0167511 prot_G01767 [chloroplast] + 0.014829 prot_G01779 [chloroplast] + 0.0144323 prot_P56761 [chloroplast] + 0.00342562 prot_P56779 [chloroplast] + 0.00150243 prot_P56781 [chloroplast] + 0.0025454 prot_P56782 [chloroplast] + 0.00239724 prot_P56790 [chloroplast] + 0.00163125 prot_P60129 [chloroplast] + 0.00139477 prot_P61839 [chloroplast] + 0.00161446 prot_P62095 [chloroplast] + 0.00152104 prot_P62100 [chloroplast] + 0.00138054 prot_P62109 [chloroplast] + 0.00172321 prot_P62113 [chloroplast] => O2, oxygen [chloroplast] + 4 H+, proton [thylakoidLumen] + 2 Plastoquinol-9 [chloroplast] | several | 1.10.3.9 | ATTanz_1_CG10190 and ATTanz_1_CG10430 and ATTanz_1_CG11350 and ATTanz_1_CG11570 and ATTanz_1_1G15490 and ATTanz_1_1G42390 and ATTanz_1_1G59910 and ATTanz_1_1G70640 and ATTanz_1_2G14190 and ATTanz_1_2G29960 and ATTanz_1_3G30260 and ATTanz_1_3G46540 and ATTanz_1_4G14150 and AtCg00070 and AtCg00080 and AtCg00220 and AtCg00270 and AtCg00300 and AtCg00550 and AtCg00560 and AtCg00570 and AtCg00580 and AtCg00690 and AtCg00700 | -
photosystem II | 2 H2O, water [chloroplast] + 4 H+, proton [chloroplast] + 4 Photon [chloroplast] + 2 Plastoquinone-9 [chloroplast] + 0.00847227 prot_G00024 [chloroplast] + 0.00585607 prot_G00137 [chloroplast] + 0.00852701 prot_G00232 [chloroplast] + 0.0043989 prot_G00284 [chloroplast] + 0.00411388 prot_G00503 [chloroplast] + 0.00354605 prot_G00579 [chloroplast] + 0.0105973 prot_G00800 [chloroplast] + 0.00334461 prot_G00816 [chloroplast] + 0.00747528 prot_G01199 [chloroplast] + 0.0266649 prot_G01696 [chloroplast] + 0.0033811 prot_G01722 [chloroplast] + 0.0118793 prot_G01726 [chloroplast] + 0.0170967 prot_G01731 [chloroplast] + 0.0144323 prot_P56761 [chloroplast] + 0.00342562 prot_P56779 [chloroplast] + 0.00150243 prot_P56781 [chloroplast] + 0.0025454 prot_P56782 [chloroplast] + 0.00239724 prot_P56790 [chloroplast] + 0.00163125 prot_P60129 [chloroplast] + 0.00139477 prot_P61839 [chloroplast] + 0.00161446 prot_P62095 [chloroplast] + 0.00152104 prot_P62100 [chloroplast] + 0.00138054 prot_P62109 [chloroplast] + 0.00172321 prot_P62113 [chloroplast] => O2, oxygen [chloroplast] + 4 H+, proton [thylakoidLumen] + 2 Plastoquinol-9 [chloroplast] | several | 1.10.3.9 | ATTanz_1_CG10040 and ATTanz_1_CG10590 and ATTanz_1_CG11450 and ATTanz_1_CG11460 and ATTanz_1_1G15490 and ATTanz_1_1G42390 and ATTanz_1_1G59910 and ATTanz_1_1G70640 and ATTanz_1_2G14190 and ATTanz_1_2G29960 and ATTanz_1_3G30260 and ATTanz_1_3G46540 and ATTanz_1_4G14150 and AtCg00070 and AtCg00080 and AtCg00220 and AtCg00270 and AtCg00300 and AtCg00550 and AtCg00560 and AtCg00570 and AtCg00580 and AtCg00690 and AtCg00700 | -
photosystem II | 2 H2O, water [chloroplast] + 4 H+, proton [chloroplast] + 4 Photon [chloroplast] + 2 Plastoquinone-9 [chloroplast] + 0.00847227 prot_G00024 [chloroplast] + 0.00585607 prot_G00137 [chloroplast] + 0.00852701 prot_G00232 [chloroplast] + 0.0043989 prot_G00284 [chloroplast] + 0.00411388 prot_G00503 [chloroplast] + 0.00354605 prot_G00579 [chloroplast] + 0.0105973 prot_G00800 [chloroplast] + 0.00334461 prot_G00816 [chloroplast] + 0.00747528 prot_G01199 [chloroplast] + 0.0118793 prot_G01706 [chloroplast] + 0.0033811 prot_G01722 [chloroplast] + 0.0170967 prot_G01731 [chloroplast] + 0.014829 prot_G01779 [chloroplast] + 0.0144323 prot_P56761 [chloroplast] + 0.00342562 prot_P56779 [chloroplast] + 0.00150243 prot_P56781 [chloroplast] + 0.0025454 prot_P56782 [chloroplast] + 0.00239724 prot_P56790 [chloroplast] + 0.00163125 prot_P60129 [chloroplast] + 0.00139477 prot_P61839 [chloroplast] + 0.00161446 prot_P62095 [chloroplast] + 0.00152104 prot_P62100 [chloroplast] + 0.00138054 prot_P62109 [chloroplast] + 0.00172321 prot_P62113 [chloroplast] => O2, oxygen [chloroplast] + 4 H+, proton [thylakoidLumen] + 2 Plastoquinol-9 [chloroplast] | several | 1.10.3.9 | ATTanz_1_CG10190 and ATTanz_1_CG10430 and ATTanz_1_CG11450 and ATTanz_1_CG11460 and ATTanz_1_1G15490 and ATTanz_1_1G42390 and ATTanz_1_1G59910 and ATTanz_1_1G70640 and ATTanz_1_2G14190 and ATTanz_1_2G29960 and ATTanz_1_3G30260 and ATTanz_1_3G46540 and ATTanz_1_4G14150 and AtCg00070 and AtCg00080 and AtCg00220 and AtCg00270 and AtCg00300 and AtCg00550 and AtCg00560 and AtCg00570 and AtCg00580 and AtCg00690 and AtCg00700 | -
photosystem II | 2 H2O, water [chloroplast] + 4 H+, proton [chloroplast] + 4 Photon [chloroplast] + 2 Plastoquinone-9 [chloroplast] + 0.00847227 prot_G00024 [chloroplast] + 0.00585607 prot_G00137 [chloroplast] + 0.00852701 prot_G00232 [chloroplast] + 0.0043989 prot_G00284 [chloroplast] + 0.00411388 prot_G00503 [chloroplast] + 0.00354605 prot_G00579 [chloroplast] + 0.0105973 prot_G00800 [chloroplast] + 0.00334461 prot_G00816 [chloroplast] + 0.00747528 prot_G01199 [chloroplast] + 0.0118793 prot_G01575 [chloroplast] + 0.0266649 prot_G01619 [chloroplast] + 0.0033811 prot_G01684 [chloroplast] + 0.0167511 prot_G01767 [chloroplast] + 0.0144323 prot_P56761 [chloroplast] + 0.00342562 prot_P56779 [chloroplast] + 0.00150243 prot_P56781 [chloroplast] + 0.0025454 prot_P56782 [chloroplast] + 0.00239724 prot_P56790 [chloroplast] + 0.00163125 prot_P60129 [chloroplast] + 0.00139477 prot_P61839 [chloroplast] + 0.00161446 prot_P62095 [chloroplast] + 0.00152104 prot_P62100 [chloroplast] + 0.00138054 prot_P62109 [chloroplast] + 0.00172321 prot_P62113 [chloroplast] => O2, oxygen [chloroplast] + 4 H+, proton [thylakoidLumen] + 2 Plastoquinol-9 [chloroplast] | several | 1.10.3.9 | ATTanz_1_CG10110 and ATTanz_1_CG10500 and ATTanz_1_CG11350 and ATTanz_1_CG11570 and ATTanz_1_1G15490 and ATTanz_1_1G42390 and ATTanz_1_1G59910 and ATTanz_1_1G70640 and ATTanz_1_2G14190 and ATTanz_1_2G29960 and ATTanz_1_3G30260 and ATTanz_1_3G46540 and ATTanz_1_4G14150 and AtCg00070 and AtCg00080 and AtCg00220 and AtCg00270 and AtCg00300 and AtCg00550 and AtCg00560 and AtCg00570 and AtCg00580 and AtCg00690 and AtCg00700 | -
photosystem II | 2 H2O, water [chloroplast] + 4 H+, proton [chloroplast] + 4 Photon [chloroplast] + 2 Plastoquinone-9 [chloroplast] + 0.00847227 prot_G00024 [chloroplast] + 0.00585607 prot_G00137 [chloroplast] + 0.00852701 prot_G00232 [chloroplast] + 0.0043989 prot_G00284 [chloroplast] + 0.00411388 prot_G00503 [chloroplast] + 0.00354605 prot_G00579 [chloroplast] + 0.0105973 prot_G00800 [chloroplast] + 0.00334461 prot_G00816 [chloroplast] + 0.00747528 prot_G01199 [chloroplast] + 0.0118793 prot_G01589 [chloroplast] + 0.0266649 prot_G01619 [chloroplast] + 0.0033811 prot_G01684 [chloroplast] + 0.0170967 prot_G01717 [chloroplast] + 0.0144323 prot_P56761 [chloroplast] + 0.00342562 prot_P56779 [chloroplast] + 0.00150243 prot_P56781 [chloroplast] + 0.0025454 prot_P56782 [chloroplast] + 0.00239724 prot_P56790 [chloroplast] + 0.00163125 prot_P60129 [chloroplast] + 0.00139477 prot_P61839 [chloroplast] + 0.00161446 prot_P62095 [chloroplast] + 0.00152104 prot_P62100 [chloroplast] + 0.00138054 prot_P62109 [chloroplast] + 0.00172321 prot_P62113 [chloroplast] => O2, oxygen [chloroplast] + 4 H+, proton [thylakoidLumen] + 2 Plastoquinol-9 [chloroplast] | several | 1.10.3.9 | ATTanz_1_CG10300 and ATTanz_1_CG10500 and ATTanz_1_CG11150 and ATTanz_1_CG11570 and ATTanz_1_1G15490 and ATTanz_1_1G42390 and ATTanz_1_1G59910 and ATTanz_1_1G70640 and ATTanz_1_2G14190 and ATTanz_1_2G29960 and ATTanz_1_3G30260 and ATTanz_1_3G46540 and ATTanz_1_4G14150 and AtCg00070 and AtCg00080 and AtCg00220 and AtCg00270 and AtCg00300 and AtCg00550 and AtCg00560 and AtCg00570 and AtCg00580 and AtCg00690 and AtCg00700 | -
photosystem II | 2 H2O, water [chloroplast] + 4 H+, proton [chloroplast] + 4 Photon [chloroplast] + 2 Plastoquinone-9 [chloroplast] + 0.00847227 prot_G00024 [chloroplast] + 0.00585607 prot_G00137 [chloroplast] + 0.00852701 prot_G00232 [chloroplast] + 0.0043989 prot_G00284 [chloroplast] + 0.00411388 prot_G00503 [chloroplast] + 0.00354605 prot_G00579 [chloroplast] + 0.00334461 prot_G00816 [chloroplast] + 0.00721216 prot_G01079 [chloroplast] + 0.0106338 prot_G01365 [chloroplast] + 0.0118793 prot_G01575 [chloroplast] + 0.0033811 prot_G01664 [chloroplast] + 0.0266649 prot_G01696 [chloroplast] + 0.0170967 prot_G01731 [chloroplast] + 0.0144323 prot_P56761 [chloroplast] + 0.00342562 prot_P56779 [chloroplast] + 0.00150243 prot_P56781 [chloroplast] + 0.0025454 prot_P56782 [chloroplast] + 0.00239724 prot_P56790 [chloroplast] + 0.00163125 prot_P60129 [chloroplast] + 0.00139477 prot_P61839 [chloroplast] + 0.00161446 prot_P62095 [chloroplast] + 0.00152104 prot_P62100 [chloroplast] + 0.00138054 prot_P62109 [chloroplast] + 0.00172321 prot_P62113 [chloroplast] => O2, oxygen [chloroplast] + 4 H+, proton [thylakoidLumen] + 2 Plastoquinol-9 [chloroplast] | several | 1.10.3.9 | ATTanz_1_CG10110 and ATTanz_1_CG10590 and ATTanz_1_CG11260 and ATTanz_1_CG11450 and ATTanz_1_1G15490 and ATTanz_1_1G42390 and ATTanz_1_1G59910 and ATTanz_1_1G70640 and ATTanz_1_2G14190 and ATTanz_1_2G29960 and ATTanz_1_3G30260 and ATTanz_1_4G28350 and ATTanz_1_5G66040 and AtCg00070 and AtCg00080 and AtCg00220 and AtCg00270 and AtCg00300 and AtCg00550 and AtCg00560 and AtCg00570 and AtCg00580 and AtCg00690 and AtCg00700 | -
photosystem II | 2 H2O, water [chloroplast] + 4 H+, proton [chloroplast] + 4 Photon [chloroplast] + 2 Plastoquinone-9 [chloroplast] + 0.00847227 prot_G00024 [chloroplast] + 0.00585607 prot_G00137 [chloroplast] + 0.00852701 prot_G00232 [chloroplast] + 0.0043989 prot_G00284 [chloroplast] + 0.00411388 prot_G00503 [chloroplast] + 0.00354605 prot_G00579 [chloroplast] + 0.0105973 prot_G00800 [chloroplast] + 0.00334461 prot_G00816 [chloroplast] + 0.00747528 prot_G01199 [chloroplast] + 0.0118793 prot_G01575 [chloroplast] + 0.0170967 prot_G01673 [chloroplast] + 0.0033811 prot_G01684 [chloroplast] + 0.0266649 prot_G01696 [chloroplast] + 0.0144323 prot_P56761 [chloroplast] + 0.00342562 prot_P56779 [chloroplast] + 0.00150243 prot_P56781 [chloroplast] + 0.0025454 prot_P56782 [chloroplast] + 0.00239724 prot_P56790 [chloroplast] + 0.00163125 prot_P60129 [chloroplast] + 0.00139477 prot_P61839 [chloroplast] + 0.00161446 prot_P62095 [chloroplast] + 0.00152104 prot_P62100 [chloroplast] + 0.00138054 prot_P62109 [chloroplast] + 0.00172321 prot_P62113 [chloroplast] => O2, oxygen [chloroplast] + 4 H+, proton [thylakoidLumen] + 2 Plastoquinol-9 [chloroplast] | several | 1.10.3.9 | ATTanz_1_CG10110 and ATTanz_1_CG10590 and ATTanz_1_CG11250 and ATTanz_1_CG11570 and ATTanz_1_1G15490 and ATTanz_1_1G42390 and ATTanz_1_1G59910 and ATTanz_1_1G70640 and ATTanz_1_2G14190 and ATTanz_1_2G29960 and ATTanz_1_3G30260 and ATTanz_1_3G46540 and ATTanz_1_4G14150 and AtCg00070 and AtCg00080 and AtCg00220 and AtCg00270 and AtCg00300 and AtCg00550 and AtCg00560 and AtCg00570 and AtCg00580 and AtCg00690 and AtCg00700 | -
photosystem II | 2 H2O, water [chloroplast] + 4 H+, proton [chloroplast] + 4 Photon [chloroplast] + 2 Plastoquinone-9 [chloroplast] + 0.00847227 prot_G00024 [chloroplast] + 0.00585607 prot_G00137 [chloroplast] + 0.00852701 prot_G00232 [chloroplast] + 0.0043989 prot_G00284 [chloroplast] + 0.00411388 prot_G00503 [chloroplast] + 0.00354605 prot_G00579 [chloroplast] + 0.0105973 prot_G00800 [chloroplast] + 0.00334461 prot_G00816 [chloroplast] + 0.00747528 prot_G01199 [chloroplast] + 0.0118793 prot_G01575 [chloroplast] + 0.0266649 prot_G01619 [chloroplast] + 0.0033811 prot_G01722 [chloroplast] + 0.0170967 prot_G01731 [chloroplast] + 0.0144323 prot_P56761 [chloroplast] + 0.00342562 prot_P56779 [chloroplast] + 0.00150243 prot_P56781 [chloroplast] + 0.0025454 prot_P56782 [chloroplast] + 0.00239724 prot_P56790 [chloroplast] + 0.00163125 prot_P60129 [chloroplast] + 0.00139477 prot_P61839 [chloroplast] + 0.00161446 prot_P62095 [chloroplast] + 0.00152104 prot_P62100 [chloroplast] + 0.00138054 prot_P62109 [chloroplast] + 0.00172321 prot_P62113 [chloroplast] => O2, oxygen [chloroplast] + 4 H+, proton [thylakoidLumen] + 2 Plastoquinol-9 [chloroplast] | several | 1.10.3.9 | ATTanz_1_CG10110 and ATTanz_1_CG10500 and ATTanz_1_CG11450 and ATTanz_1_CG11460 and ATTanz_1_1G15490 and ATTanz_1_1G42390 and ATTanz_1_1G59910 and ATTanz_1_1G70640 and ATTanz_1_2G14190 and ATTanz_1_2G29960 and ATTanz_1_3G30260 and ATTanz_1_3G46540 and ATTanz_1_4G14150 and AtCg00070 and AtCg00080 and AtCg00220 and AtCg00270 and AtCg00300 and AtCg00550 and AtCg00560 and AtCg00570 and AtCg00580 and AtCg00690 and AtCg00700 | -
photosystem II | 2 H2O, water [chloroplast] + 4 H+, proton [chloroplast] + 4 Photon [chloroplast] + 2 Plastoquinone-9 [chloroplast] + 0.00847227 prot_G00024 [chloroplast] + 0.00585607 prot_G00137 [chloroplast] + 0.00852701 prot_G00232 [chloroplast] + 0.0043989 prot_G00284 [chloroplast] + 0.00411388 prot_G00503 [chloroplast] + 0.00354605 prot_G00579 [chloroplast] + 0.0105973 prot_G00800 [chloroplast] + 0.00334461 prot_G00816 [chloroplast] + 0.00747528 prot_G01199 [chloroplast] + 0.0106965 prot_G01588 [chloroplast] + 0.0033811 prot_G01664 [chloroplast] + 0.0266649 prot_G01698 [chloroplast] + 0.0167511 prot_G01767 [chloroplast] + 0.0144323 prot_P56761 [chloroplast] + 0.00342562 prot_P56779 [chloroplast] + 0.00150243 prot_P56781 [chloroplast] + 0.0025454 prot_P56782 [chloroplast] + 0.00239724 prot_P56790 [chloroplast] + 0.00163125 prot_P60129 [chloroplast] + 0.00139477 prot_P61839 [chloroplast] + 0.00161446 prot_P62095 [chloroplast] + 0.00152104 prot_P62100 [chloroplast] + 0.00138054 prot_P62109 [chloroplast] + 0.00172321 prot_P62113 [chloroplast] => O2, oxygen [chloroplast] + 4 H+, proton [thylakoidLumen] + 2 Plastoquinol-9 [chloroplast] | several | 1.10.3.9 | ATTanz_1_CG10360 and ATTanz_1_CG10540 and ATTanz_1_CG11260 and ATTanz_1_CG11350 and ATTanz_1_1G15490 and ATTanz_1_1G42390 and ATTanz_1_1G59910 and ATTanz_1_1G70640 and ATTanz_1_2G14190 and ATTanz_1_2G29960 and ATTanz_1_3G30260 and ATTanz_1_3G46540 and ATTanz_1_4G14150 and AtCg00070 and AtCg00080 and AtCg00220 and AtCg00270 and AtCg00300 and AtCg00550 and AtCg00560 and AtCg00570 and AtCg00580 and AtCg00690 and AtCg00700 | -
photosystem II | 2 H2O, water [chloroplast] + 4 H+, proton [chloroplast] + 4 Photon [chloroplast] + 2 Plastoquinone-9 [chloroplast] + 0.00847227 prot_G00024 [chloroplast] + 0.00585607 prot_G00137 [chloroplast] + 0.00852701 prot_G00232 [chloroplast] + 0.0043989 prot_G00284 [chloroplast] + 0.00411388 prot_G00503 [chloroplast] + 0.00354605 prot_G00579 [chloroplast] + 0.0105973 prot_G00800 [chloroplast] + 0.00334461 prot_G00816 [chloroplast] + 0.00747528 prot_G01199 [chloroplast] + 0.0106965 prot_G01588 [chloroplast] + 0.0170967 prot_G01673 [chloroplast] + 0.0266649 prot_G01698 [chloroplast] + 0.0033811 prot_G01765 [chloroplast] + 0.0144323 prot_P56761 [chloroplast] + 0.00342562 prot_P56779 [chloroplast] + 0.00150243 prot_P56781 [chloroplast] + 0.0025454 prot_P56782 [chloroplast] + 0.00239724 prot_P56790 [chloroplast] + 0.00163125 prot_P60129 [chloroplast] + 0.00139477 prot_P61839 [chloroplast] + 0.00161446 prot_P62095 [chloroplast] + 0.00152104 prot_P62100 [chloroplast] + 0.00138054 prot_P62109 [chloroplast] + 0.00172321 prot_P62113 [chloroplast] => O2, oxygen [chloroplast] + 4 H+, proton [thylakoidLumen] + 2 Plastoquinol-9 [chloroplast] | several | 1.10.3.9 | ATTanz_1_CG10360 and ATTanz_1_CG10540 and ATTanz_1_CG11250 and ATTanz_1_CG11360 and ATTanz_1_1G15490 and ATTanz_1_1G42390 and ATTanz_1_1G59910 and ATTanz_1_1G70640 and ATTanz_1_2G14190 and ATTanz_1_2G29960 and ATTanz_1_3G30260 and ATTanz_1_3G46540 and ATTanz_1_4G14150 and AtCg00070 and AtCg00080 and AtCg00220 and AtCg00270 and AtCg00300 and AtCg00550 and AtCg00560 and AtCg00570 and AtCg00580 and AtCg00690 and AtCg00700 | -
photosystem II | 2 H2O, water [chloroplast] + 4 H+, proton [chloroplast] + 4 Photon [chloroplast] + 2 Plastoquinone-9 [chloroplast] + 0.00847227 prot_G00024 [chloroplast] + 0.00585607 prot_G00137 [chloroplast] + 0.00852701 prot_G00232 [chloroplast] + 0.0043989 prot_G00284 [chloroplast] + 0.00411388 prot_G00503 [chloroplast] + 0.00354605 prot_G00579 [chloroplast] + 0.0105973 prot_G00800 [chloroplast] + 0.00334461 prot_G00816 [chloroplast] + 0.00747528 prot_G01199 [chloroplast] + 0.0106965 prot_G01588 [chloroplast] + 0.0266649 prot_G01698 [chloroplast] + 0.0170967 prot_G01731 [chloroplast] + 0.0033811 prot_G01740 [chloroplast] + 0.0144323 prot_P56761 [chloroplast] + 0.00342562 prot_P56779 [chloroplast] + 0.00150243 prot_P56781 [chloroplast] + 0.0025454 prot_P56782 [chloroplast] + 0.00239724 prot_P56790 [chloroplast] + 0.00163125 prot_P60129 [chloroplast] + 0.00139477 prot_P61839 [chloroplast] + 0.00161446 prot_P62095 [chloroplast] + 0.00152104 prot_P62100 [chloroplast] + 0.00138054 prot_P62109 [chloroplast] + 0.00172321 prot_P62113 [chloroplast] => O2, oxygen [chloroplast] + 4 H+, proton [thylakoidLumen] + 2 Plastoquinol-9 [chloroplast] | several | 1.10.3.9 | ATTanz_1_CG10360 and ATTanz_1_CG10540 and ATTanz_1_CG11160 and ATTanz_1_CG11450 and ATTanz_1_1G15490 and ATTanz_1_1G42390 and ATTanz_1_1G59910 and ATTanz_1_1G70640 and ATTanz_1_2G14190 and ATTanz_1_2G29960 and ATTanz_1_3G30260 and ATTanz_1_3G46540 and ATTanz_1_4G14150 and AtCg00070 and AtCg00080 and AtCg00220 and AtCg00270 and AtCg00300 and AtCg00550 and AtCg00560 and AtCg00570 and AtCg00580 and AtCg00690 and AtCg00700 | -
photosystem II | 2 H2O, water [chloroplast] + 4 H+, proton [chloroplast] + 4 Photon [chloroplast] + 2 Plastoquinone-9 [chloroplast] + 0.00847227 prot_G00024 [chloroplast] + 0.00585607 prot_G00137 [chloroplast] + 0.00852701 prot_G00232 [chloroplast] + 0.0043989 prot_G00284 [chloroplast] + 0.00411388 prot_G00503 [chloroplast] + 0.00354605 prot_G00579 [chloroplast] + 0.0105973 prot_G00800 [chloroplast] + 0.00334461 prot_G00816 [chloroplast] + 0.00747528 prot_G01199 [chloroplast] + 0.0106965 prot_G01588 [chloroplast] + 0.0266649 prot_G01698 [chloroplast] + 0.0170967 prot_G01717 [chloroplast] + 0.0033811 prot_G01722 [chloroplast] + 0.0144323 prot_P56761 [chloroplast] + 0.00342562 prot_P56779 [chloroplast] + 0.00150243 prot_P56781 [chloroplast] + 0.0025454 prot_P56782 [chloroplast] + 0.00239724 prot_P56790 [chloroplast] + 0.00163125 prot_P60129 [chloroplast] + 0.00139477 prot_P61839 [chloroplast] + 0.00161446 prot_P62095 [chloroplast] + 0.00152104 prot_P62100 [chloroplast] + 0.00138054 prot_P62109 [chloroplast] + 0.00172321 prot_P62113 [chloroplast] => O2, oxygen [chloroplast] + 4 H+, proton [thylakoidLumen] + 2 Plastoquinol-9 [chloroplast] | several | 1.10.3.9 | ATTanz_1_CG10360 and ATTanz_1_CG10540 and ATTanz_1_CG11150 and ATTanz_1_CG11460 and ATTanz_1_1G15490 and ATTanz_1_1G42390 and ATTanz_1_1G59910 and ATTanz_1_1G70640 and ATTanz_1_2G14190 and ATTanz_1_2G29960 and ATTanz_1_3G30260 and ATTanz_1_3G46540 and ATTanz_1_4G14150 and AtCg00070 and AtCg00080 and AtCg00220 and AtCg00270 and AtCg00300 and AtCg00550 and AtCg00560 and AtCg00570 and AtCg00580 and AtCg00690 and AtCg00700 | -
photosystem II | 2 H2O, water [chloroplast] + 4 H+, proton [chloroplast] + 4 Photon [chloroplast] + 2 Plastoquinone-9 [chloroplast] + 0.00847227 prot_G00024 [chloroplast] + 0.00585607 prot_G00137 [chloroplast] + 0.00852701 prot_G00232 [chloroplast] + 0.0043989 prot_G00284 [chloroplast] + 0.00411388 prot_G00503 [chloroplast] + 0.00354605 prot_G00579 [chloroplast] + 0.0105973 prot_G00800 [chloroplast] + 0.00334461 prot_G00816 [chloroplast] + 0.00747528 prot_G01199 [chloroplast] + 0.0106965 prot_G01588 [chloroplast] + 0.0033811 prot_G01684 [chloroplast] + 0.0170967 prot_G01717 [chloroplast] + 0.014829 prot_G01779 [chloroplast] + 0.0144323 prot_P56761 [chloroplast] + 0.00342562 prot_P56779 [chloroplast] + 0.00150243 prot_P56781 [chloroplast] + 0.0025454 prot_P56782 [chloroplast] + 0.00239724 prot_P56790 [chloroplast] + 0.00163125 prot_P60129 [chloroplast] + 0.00139477 prot_P61839 [chloroplast] + 0.00161446 prot_P62095 [chloroplast] + 0.00152104 prot_P62100 [chloroplast] + 0.00138054 prot_P62109 [chloroplast] + 0.00172321 prot_P62113 [chloroplast] => O2, oxygen [chloroplast] + 4 H+, proton [thylakoidLumen] + 2 Plastoquinol-9 [chloroplast] | several | 1.10.3.9 | ATTanz_1_CG10360 and ATTanz_1_CG10430 and ATTanz_1_CG11150 and ATTanz_1_CG11570 and ATTanz_1_1G15490 and ATTanz_1_1G42390 and ATTanz_1_1G59910 and ATTanz_1_1G70640 and ATTanz_1_2G14190 and ATTanz_1_2G29960 and ATTanz_1_3G30260 and ATTanz_1_3G46540 and ATTanz_1_4G14150 and AtCg00070 and AtCg00080 and AtCg00220 and AtCg00270 and AtCg00300 and AtCg00550 and AtCg00560 and AtCg00570 and AtCg00580 and AtCg00690 and AtCg00700 | -
photosystem II | 2 H2O, water [chloroplast] + 4 H+, proton [chloroplast] + 4 Photon [chloroplast] + 2 Plastoquinone-9 [chloroplast] + 0.00847227 prot_G00024 [chloroplast] + 0.00585607 prot_G00137 [chloroplast] + 0.00852701 prot_G00232 [chloroplast] + 0.0043989 prot_G00284 [chloroplast] + 0.00411388 prot_G00503 [chloroplast] + 0.00354605 prot_G00579 [chloroplast] + 0.0105973 prot_G00800 [chloroplast] + 0.00334461 prot_G00816 [chloroplast] + 0.00747528 prot_G01199 [chloroplast] + 0.0118793 prot_G01589 [chloroplast] + 0.0266649 prot_G01619 [chloroplast] + 0.0033811 prot_G01765 [chloroplast] + 0.0167511 prot_G01767 [chloroplast] + 0.0144323 prot_P56761 [chloroplast] + 0.00342562 prot_P56779 [chloroplast] + 0.00150243 prot_P56781 [chloroplast] + 0.0025454 prot_P56782 [chloroplast] + 0.00239724 prot_P56790 [chloroplast] + 0.00163125 prot_P60129 [chloroplast] + 0.00139477 prot_P61839 [chloroplast] + 0.00161446 prot_P62095 [chloroplast] + 0.00152104 prot_P62100 [chloroplast] + 0.00138054 prot_P62109 [chloroplast] + 0.00172321 prot_P62113 [chloroplast] => O2, oxygen [chloroplast] + 4 H+, proton [thylakoidLumen] + 2 Plastoquinol-9 [chloroplast] | several | 1.10.3.9 | ATTanz_1_CG10300 and ATTanz_1_CG10500 and ATTanz_1_CG11350 and ATTanz_1_CG11360 and ATTanz_1_1G15490 and ATTanz_1_1G42390 and ATTanz_1_1G59910 and ATTanz_1_1G70640 and ATTanz_1_2G14190 and ATTanz_1_2G29960 and ATTanz_1_3G30260 and ATTanz_1_3G46540 and ATTanz_1_4G14150 and AtCg00070 and AtCg00080 and AtCg00220 and AtCg00270 and AtCg00300 and AtCg00550 and AtCg00560 and AtCg00570 and AtCg00580 and AtCg00690 and AtCg00700 | -
photosystem II | 2 H2O, water [chloroplast] + 4 H+, proton [chloroplast] + 4 Photon [chloroplast] + 2 Plastoquinone-9 [chloroplast] + 0.00847227 prot_G00024 [chloroplast] + 0.00585607 prot_G00137 [chloroplast] + 0.00852701 prot_G00232 [chloroplast] + 0.0043989 prot_G00284 [chloroplast] + 0.00411388 prot_G00503 [chloroplast] + 0.00354605 prot_G00579 [chloroplast] + 0.0105973 prot_G00800 [chloroplast] + 0.00334461 prot_G00816 [chloroplast] + 0.00747528 prot_G01199 [chloroplast] + 0.0118793 prot_G01589 [chloroplast] + 0.0266649 prot_G01619 [chloroplast] + 0.0033811 prot_G01664 [chloroplast] + 0.0170967 prot_G01731 [chloroplast] + 0.0144323 prot_P56761 [chloroplast] + 0.00342562 prot_P56779 [chloroplast] + 0.00150243 prot_P56781 [chloroplast] + 0.0025454 prot_P56782 [chloroplast] + 0.00239724 prot_P56790 [chloroplast] + 0.00163125 prot_P60129 [chloroplast] + 0.00139477 prot_P61839 [chloroplast] + 0.00161446 prot_P62095 [chloroplast] + 0.00152104 prot_P62100 [chloroplast] + 0.00138054 prot_P62109 [chloroplast] + 0.00172321 prot_P62113 [chloroplast] => O2, oxygen [chloroplast] + 4 H+, proton [thylakoidLumen] + 2 Plastoquinol-9 [chloroplast] | several | 1.10.3.9 | ATTanz_1_CG10300 and ATTanz_1_CG10500 and ATTanz_1_CG11260 and ATTanz_1_CG11450 and ATTanz_1_1G15490 and ATTanz_1_1G42390 and ATTanz_1_1G59910 and ATTanz_1_1G70640 and ATTanz_1_2G14190 and ATTanz_1_2G29960 and ATTanz_1_3G30260 and ATTanz_1_3G46540 and ATTanz_1_4G14150 and AtCg00070 and AtCg00080 and AtCg00220 and AtCg00270 and AtCg00300 and AtCg00550 and AtCg00560 and AtCg00570 and AtCg00580 and AtCg00690 and AtCg00700 | -
photosystem II | 2 H2O, water [chloroplast] + 4 H+, proton [chloroplast] + 4 Photon [chloroplast] + 2 Plastoquinone-9 [chloroplast] + 0.00847227 prot_G00024 [chloroplast] + 0.00585607 prot_G00137 [chloroplast] + 0.00852701 prot_G00232 [chloroplast] + 0.0043989 prot_G00284 [chloroplast] + 0.00411388 prot_G00503 [chloroplast] + 0.00354605 prot_G00579 [chloroplast] + 0.0105973 prot_G00800 [chloroplast] + 0.00334461 prot_G00816 [chloroplast] + 0.00747528 prot_G01199 [chloroplast] + 0.0118793 prot_G01589 [chloroplast] + 0.0266649 prot_G01619 [chloroplast] + 0.0170967 prot_G01673 [chloroplast] + 0.0033811 prot_G01722 [chloroplast] + 0.0144323 prot_P56761 [chloroplast] + 0.00342562 prot_P56779 [chloroplast] + 0.00150243 prot_P56781 [chloroplast] + 0.0025454 prot_P56782 [chloroplast] + 0.00239724 prot_P56790 [chloroplast] + 0.00163125 prot_P60129 [chloroplast] + 0.00139477 prot_P61839 [chloroplast] + 0.00161446 prot_P62095 [chloroplast] + 0.00152104 prot_P62100 [chloroplast] + 0.00138054 prot_P62109 [chloroplast] + 0.00172321 prot_P62113 [chloroplast] => O2, oxygen [chloroplast] + 4 H+, proton [thylakoidLumen] + 2 Plastoquinol-9 [chloroplast] | several | 1.10.3.9 | ATTanz_1_CG10300 and ATTanz_1_CG10500 and ATTanz_1_CG11250 and ATTanz_1_CG11460 and ATTanz_1_1G15490 and ATTanz_1_1G42390 and ATTanz_1_1G59910 and ATTanz_1_1G70640 and ATTanz_1_2G14190 and ATTanz_1_2G29960 and ATTanz_1_3G30260 and ATTanz_1_3G46540 and ATTanz_1_4G14150 and AtCg00070 and AtCg00080 and AtCg00220 and AtCg00270 and AtCg00300 and AtCg00550 and AtCg00560 and AtCg00570 and AtCg00580 and AtCg00690 and AtCg00700 | -
photosystem II | 2 H2O, water [chloroplast] + 4 H+, proton [chloroplast] + 4 Photon [chloroplast] + 2 Plastoquinone-9 [chloroplast] + 0.00847227 prot_G00024 [chloroplast] + 0.00585607 prot_G00137 [chloroplast] + 0.00852701 prot_G00232 [chloroplast] + 0.0043989 prot_G00284 [chloroplast] + 0.00411388 prot_G00503 [chloroplast] + 0.00354605 prot_G00579 [chloroplast] + 0.00334461 prot_G00816 [chloroplast] + 0.00721216 prot_G01079 [chloroplast] + 0.0106338 prot_G01365 [chloroplast] + 0.0118793 prot_G01575 [chloroplast] + 0.0170967 prot_G01673 [chloroplast] + 0.0266649 prot_G01696 [chloroplast] + 0.0033811 prot_G01722 [chloroplast] + 0.0144323 prot_P56761 [chloroplast] + 0.00342562 prot_P56779 [chloroplast] + 0.00150243 prot_P56781 [chloroplast] + 0.0025454 prot_P56782 [chloroplast] + 0.00239724 prot_P56790 [chloroplast] + 0.00163125 prot_P60129 [chloroplast] + 0.00139477 prot_P61839 [chloroplast] + 0.00161446 prot_P62095 [chloroplast] + 0.00152104 prot_P62100 [chloroplast] + 0.00138054 prot_P62109 [chloroplast] + 0.00172321 prot_P62113 [chloroplast] => O2, oxygen [chloroplast] + 4 H+, proton [thylakoidLumen] + 2 Plastoquinol-9 [chloroplast] | several | 1.10.3.9 | ATTanz_1_CG10110 and ATTanz_1_CG10590 and ATTanz_1_CG11250 and ATTanz_1_CG11460 and ATTanz_1_1G15490 and ATTanz_1_1G42390 and ATTanz_1_1G59910 and ATTanz_1_1G70640 and ATTanz_1_2G14190 and ATTanz_1_2G29960 and ATTanz_1_3G30260 and ATTanz_1_4G28350 and ATTanz_1_5G66040 and AtCg00070 and AtCg00080 and AtCg00220 and AtCg00270 and AtCg00300 and AtCg00550 and AtCg00560 and AtCg00570 and AtCg00580 and AtCg00690 and AtCg00700 | -
photosystem II | 2 H2O, water [chloroplast] + 4 H+, proton [chloroplast] + 4 Photon [chloroplast] + 2 Plastoquinone-9 [chloroplast] + 0.00847227 prot_G00024 [chloroplast] + 0.00585607 prot_G00137 [chloroplast] + 0.00852701 prot_G00232 [chloroplast] + 0.0043989 prot_G00284 [chloroplast] + 0.00411388 prot_G00503 [chloroplast] + 0.00354605 prot_G00579 [chloroplast] + 0.0105973 prot_G00800 [chloroplast] + 0.00334461 prot_G00816 [chloroplast] + 0.00747528 prot_G01199 [chloroplast] + 0.0266649 prot_G01619 [chloroplast] + 0.0170967 prot_G01673 [chloroplast] + 0.0033811 prot_G01684 [chloroplast] + 0.0118793 prot_G01706 [chloroplast] + 0.0144323 prot_P56761 [chloroplast] + 0.00342562 prot_P56779 [chloroplast] + 0.00150243 prot_P56781 [chloroplast] + 0.0025454 prot_P56782 [chloroplast] + 0.00239724 prot_P56790 [chloroplast] + 0.00163125 prot_P60129 [chloroplast] + 0.00139477 prot_P61839 [chloroplast] + 0.00161446 prot_P62095 [chloroplast] + 0.00152104 prot_P62100 [chloroplast] + 0.00138054 prot_P62109 [chloroplast] + 0.00172321 prot_P62113 [chloroplast] => O2, oxygen [chloroplast] + 4 H+, proton [thylakoidLumen] + 2 Plastoquinol-9 [chloroplast] | several | 1.10.3.9 | ATTanz_1_CG10190 and ATTanz_1_CG10500 and ATTanz_1_CG11250 and ATTanz_1_CG11570 and ATTanz_1_1G15490 and ATTanz_1_1G42390 and ATTanz_1_1G59910 and ATTanz_1_1G70640 and ATTanz_1_2G14190 and ATTanz_1_2G29960 and ATTanz_1_3G30260 and ATTanz_1_3G46540 and ATTanz_1_4G14150 and AtCg00070 and AtCg00080 and AtCg00220 and AtCg00270 and AtCg00300 and AtCg00550 and AtCg00560 and AtCg00570 and AtCg00580 and AtCg00690 and AtCg00700 | -
photosystem II | 2 H2O, water [chloroplast] + 4 H+, proton [chloroplast] + 4 Photon [chloroplast] + 2 Plastoquinone-9 [chloroplast] + 0.00847227 prot_G00024 [chloroplast] + 0.00585607 prot_G00137 [chloroplast] + 0.00852701 prot_G00232 [chloroplast] + 0.0043989 prot_G00284 [chloroplast] + 0.00411388 prot_G00503 [chloroplast] + 0.00354605 prot_G00579 [chloroplast] + 0.0105973 prot_G00800 [chloroplast] + 0.00334461 prot_G00816 [chloroplast] + 0.00747528 prot_G01199 [chloroplast] + 0.0118793 prot_G01575 [chloroplast] + 0.0266649 prot_G01696 [chloroplast] + 0.0170967 prot_G01731 [chloroplast] + 0.0033811 prot_G01765 [chloroplast] + 0.0144323 prot_P56761 [chloroplast] + 0.00342562 prot_P56779 [chloroplast] + 0.00150243 prot_P56781 [chloroplast] + 0.0025454 prot_P56782 [chloroplast] + 0.00239724 prot_P56790 [chloroplast] + 0.00163125 prot_P60129 [chloroplast] + 0.00139477 prot_P61839 [chloroplast] + 0.00161446 prot_P62095 [chloroplast] + 0.00152104 prot_P62100 [chloroplast] + 0.00138054 prot_P62109 [chloroplast] + 0.00172321 prot_P62113 [chloroplast] => O2, oxygen [chloroplast] + 4 H+, proton [thylakoidLumen] + 2 Plastoquinol-9 [chloroplast] | several | 1.10.3.9 | ATTanz_1_CG10110 and ATTanz_1_CG10590 and ATTanz_1_CG11360 and ATTanz_1_CG11450 and ATTanz_1_1G15490 and ATTanz_1_1G42390 and ATTanz_1_1G59910 and ATTanz_1_1G70640 and ATTanz_1_2G14190 and ATTanz_1_2G29960 and ATTanz_1_3G30260 and ATTanz_1_3G46540 and ATTanz_1_4G14150 and AtCg00070 and AtCg00080 and AtCg00220 and AtCg00270 and AtCg00300 and AtCg00550 and AtCg00560 and AtCg00570 and AtCg00580 and AtCg00690 and AtCg00700 | -
photosystem II | 2 H2O, water [chloroplast] + 4 H+, proton [chloroplast] + 4 Photon [chloroplast] + 2 Plastoquinone-9 [chloroplast] + 0.00847227 prot_G00024 [chloroplast] + 0.00585607 prot_G00137 [chloroplast] + 0.00852701 prot_G00232 [chloroplast] + 0.0043989 prot_G00284 [chloroplast] + 0.00411388 prot_G00503 [chloroplast] + 0.00354605 prot_G00579 [chloroplast] + 0.0105973 prot_G00800 [chloroplast] + 0.00334461 prot_G00816 [chloroplast] + 0.00747528 prot_G01199 [chloroplast] + 0.0118793 prot_G01575 [chloroplast] + 0.0266649 prot_G01696 [chloroplast] + 0.0033811 prot_G01722 [chloroplast] + 0.0167511 prot_G01767 [chloroplast] + 0.0144323 prot_P56761 [chloroplast] + 0.00342562 prot_P56779 [chloroplast] + 0.00150243 prot_P56781 [chloroplast] + 0.0025454 prot_P56782 [chloroplast] + 0.00239724 prot_P56790 [chloroplast] + 0.00163125 prot_P60129 [chloroplast] + 0.00139477 prot_P61839 [chloroplast] + 0.00161446 prot_P62095 [chloroplast] + 0.00152104 prot_P62100 [chloroplast] + 0.00138054 prot_P62109 [chloroplast] + 0.00172321 prot_P62113 [chloroplast] => O2, oxygen [chloroplast] + 4 H+, proton [thylakoidLumen] + 2 Plastoquinol-9 [chloroplast] | several | 1.10.3.9 | ATTanz_1_CG10110 and ATTanz_1_CG10590 and ATTanz_1_CG11350 and ATTanz_1_CG11460 and ATTanz_1_1G15490 and ATTanz_1_1G42390 and ATTanz_1_1G59910 and ATTanz_1_1G70640 and ATTanz_1_2G14190 and ATTanz_1_2G29960 and ATTanz_1_3G30260 and ATTanz_1_3G46540 and ATTanz_1_4G14150 and AtCg00070 and AtCg00080 and AtCg00220 and AtCg00270 and AtCg00300 and AtCg00550 and AtCg00560 and AtCg00570 and AtCg00580 and AtCg00690 and AtCg00700 | -
photosystem II | 2 H2O, water [chloroplast] + 4 H+, proton [chloroplast] + 4 Photon [chloroplast] + 2 Plastoquinone-9 [chloroplast] + 0.00847227 prot_G00024 [chloroplast] + 0.00585607 prot_G00137 [chloroplast] + 0.00852701 prot_G00232 [chloroplast] + 0.0043989 prot_G00284 [chloroplast] + 0.00411388 prot_G00503 [chloroplast] + 0.00354605 prot_G00579 [chloroplast] + 0.0105973 prot_G00800 [chloroplast] + 0.00334461 prot_G00816 [chloroplast] + 0.00747528 prot_G01199 [chloroplast] + 0.0106965 prot_G01588 [chloroplast] + 0.0170967 prot_G01601 [chloroplast] + 0.0033811 prot_G01684 [chloroplast] + 0.0266649 prot_G01698 [chloroplast] + 0.0144323 prot_P56761 [chloroplast] + 0.00342562 prot_P56779 [chloroplast] + 0.00150243 prot_P56781 [chloroplast] + 0.0025454 prot_P56782 [chloroplast] + 0.00239724 prot_P56790 [chloroplast] + 0.00163125 prot_P60129 [chloroplast] + 0.00139477 prot_P61839 [chloroplast] + 0.00161446 prot_P62095 [chloroplast] + 0.00152104 prot_P62100 [chloroplast] + 0.00138054 prot_P62109 [chloroplast] + 0.00172321 prot_P62113 [chloroplast] => O2, oxygen [chloroplast] + 4 H+, proton [thylakoidLumen] + 2 Plastoquinol-9 [chloroplast] | several | 1.10.3.9 | ATTanz_1_CG10360 and ATTanz_1_CG10540 and ATTanz_1_CG11030 and ATTanz_1_CG11570 and ATTanz_1_1G15490 and ATTanz_1_1G42390 and ATTanz_1_1G59910 and ATTanz_1_1G70640 and ATTanz_1_2G14190 and ATTanz_1_2G29960 and ATTanz_1_3G30260 and ATTanz_1_3G46540 and ATTanz_1_4G14150 and AtCg00070 and AtCg00080 and AtCg00220 and AtCg00270 and AtCg00300 and AtCg00550 and AtCg00560 and AtCg00570 and AtCg00580 and AtCg00690 and AtCg00700 | -
photosystem II | 2 H2O, water [chloroplast] + 4 H+, proton [chloroplast] + 4 Photon [chloroplast] + 2 Plastoquinone-9 [chloroplast] + 0.00847227 prot_G00024 [chloroplast] + 0.00585607 prot_G00137 [chloroplast] + 0.00852701 prot_G00232 [chloroplast] + 0.0043989 prot_G00284 [chloroplast] + 0.00411388 prot_G00503 [chloroplast] + 0.00354605 prot_G00579 [chloroplast] + 0.0105973 prot_G00800 [chloroplast] + 0.00334461 prot_G00816 [chloroplast] + 0.00747528 prot_G01199 [chloroplast] + 0.0106965 prot_G01588 [chloroplast] + 0.0033811 prot_G01765 [chloroplast] + 0.0167511 prot_G01767 [chloroplast] + 0.014829 prot_G01779 [chloroplast] + 0.0144323 prot_P56761 [chloroplast] + 0.00342562 prot_P56779 [chloroplast] + 0.00150243 prot_P56781 [chloroplast] + 0.0025454 prot_P56782 [chloroplast] + 0.00239724 prot_P56790 [chloroplast] + 0.00163125 prot_P60129 [chloroplast] + 0.00139477 prot_P61839 [chloroplast] + 0.00161446 prot_P62095 [chloroplast] + 0.00152104 prot_P62100 [chloroplast] + 0.00138054 prot_P62109 [chloroplast] + 0.00172321 prot_P62113 [chloroplast] => O2, oxygen [chloroplast] + 4 H+, proton [thylakoidLumen] + 2 Plastoquinol-9 [chloroplast] | several | 1.10.3.9 | ATTanz_1_CG10360 and ATTanz_1_CG10430 and ATTanz_1_CG11350 and ATTanz_1_CG11360 and ATTanz_1_1G15490 and ATTanz_1_1G42390 and ATTanz_1_1G59910 and ATTanz_1_1G70640 and ATTanz_1_2G14190 and ATTanz_1_2G29960 and ATTanz_1_3G30260 and ATTanz_1_3G46540 and ATTanz_1_4G14150 and AtCg00070 and AtCg00080 and AtCg00220 and AtCg00270 and AtCg00300 and AtCg00550 and AtCg00560 and AtCg00570 and AtCg00580 and AtCg00690 and AtCg00700 | -
photosystem II | 2 H2O, water [chloroplast] + 4 H+, proton [chloroplast] + 4 Photon [chloroplast] + 2 Plastoquinone-9 [chloroplast] + 0.00847227 prot_G00024 [chloroplast] + 0.00585607 prot_G00137 [chloroplast] + 0.00852701 prot_G00232 [chloroplast] + 0.0043989 prot_G00284 [chloroplast] + 0.00411388 prot_G00503 [chloroplast] + 0.00354605 prot_G00579 [chloroplast] + 0.0105973 prot_G00800 [chloroplast] + 0.00334461 prot_G00816 [chloroplast] + 0.00747528 prot_G01199 [chloroplast] + 0.0106965 prot_G01588 [chloroplast] + 0.0033811 prot_G01664 [chloroplast] + 0.0170967 prot_G01731 [chloroplast] + 0.014829 prot_G01779 [chloroplast] + 0.0144323 prot_P56761 [chloroplast] + 0.00342562 prot_P56779 [chloroplast] + 0.00150243 prot_P56781 [chloroplast] + 0.0025454 prot_P56782 [chloroplast] + 0.00239724 prot_P56790 [chloroplast] + 0.00163125 prot_P60129 [chloroplast] + 0.00139477 prot_P61839 [chloroplast] + 0.00161446 prot_P62095 [chloroplast] + 0.00152104 prot_P62100 [chloroplast] + 0.00138054 prot_P62109 [chloroplast] + 0.00172321 prot_P62113 [chloroplast] => O2, oxygen [chloroplast] + 4 H+, proton [thylakoidLumen] + 2 Plastoquinol-9 [chloroplast] | several | 1.10.3.9 | ATTanz_1_CG10360 and ATTanz_1_CG10430 and ATTanz_1_CG11260 and ATTanz_1_CG11450 and ATTanz_1_1G15490 and ATTanz_1_1G42390 and ATTanz_1_1G59910 and ATTanz_1_1G70640 and ATTanz_1_2G14190 and ATTanz_1_2G29960 and ATTanz_1_3G30260 and ATTanz_1_3G46540 and ATTanz_1_4G14150 and AtCg00070 and AtCg00080 and AtCg00220 and AtCg00270 and AtCg00300 and AtCg00550 and AtCg00560 and AtCg00570 and AtCg00580 and AtCg00690 and AtCg00700 | -

Subsystem: Lightreactions